626937.26 (emmamglass/ProbioticsAndWomensHealth): Exchange and demand reactions
Organism: Christensenella minuta
50 reactions.

Boundary reactions, extracellular, both ways: Mn2+; L-Phenylalanine; L-Valine; Sulfate; Mg; Cytidine; K+; L-Proline; L-Methionine; L-Leucine; Fe2+; Nicotinamide; Pyridoxol; Nitrate; Thiamin; Cl-; Tetrathionate; L-Tryptophan; Na+; Thyminose; Phosphate; BIOT; Ca2+; L-Histidine; Trithionate; Co2+; Folate; Inosine; Riboflavin; L-Tyrosine; PAN; H2O; Nitrite; Menaquinol 8; D-mannose-6-phosphate; H+; L-Alanine; L-Arginine; L-Asparagine; L-Aspartate; L-Cysteine; L-Glutamine; L-Glutamate; Glycine; L-Isoleucine; L-Lysine; L-Serine; L-Threonine; D-Glucose.

Boundary reactions, cytosol, leaves the system: Biomass.